citrullinebiosynthesis in an organism or community that the file does not name
Subsystem of PlantCoreMetabolism v2.0.0 (cropsinsilico/tissue-specific-FBA-models), a genome-scale metabolic model of an organism or community that the file does not name. It holds 6 reactions.

1. ARGINASE-RXN:Arginase (ARGINASE_RXN_m), EC 3.5.3.1
   L-Arginine + H2O → L-ORNITHINE + Urea  (mitochondrion)

2. ORNITHINE-GLU-AMINOTRANSFERASE-RXN:Ornithine--oxo-acid aminotransferase (ORNITHINE_GLU_AMINOTRANSFERASE_RXN_m), EC 2.6.1.13
   L-ORNITHINE + 2-KETOGLUTARATE ⇌ L-Glutamate + L GLUTAMATE GAMMA SEMIALDEHYDE  (mitochondrion)

3. SPONTPRO-RXN:NIL (SPONTPRO_RXN_m)
   L GLUTAMATE GAMMA SEMIALDEHYDE ⇌ H+ + H2O + L-DELTA-PYRROLINE_5-CARBOXYLATE  (mitochondrion)

4. ORNCARBAMTRANSFER-RXN:Ornithine carbamoyltransferase (ORNCARBAMTRANSFER_RXN_p), EC 2.1.3.3
   L-ORNITHINE + CARBAMOYL-P ⇌ H+ + L-CITRULLINE + Pi  (plastid)

5. GLUTKIN-RXN:Glutamate 5-kinase (GLUTKIN_RXN_c), EC 2.7.2.11
   L-Glutamate + 0.35 aATP + 0.65 ATP → 0.91 L-GLUTAMATE-5-P + 0.5 ADP + 0.76 H+ + 0.09 aL-GLUTAMATE-5-P_c + 0.5 aADP  (cytoplasm)

6. SPONTPRO-RXN:NIL (SPONTPRO_RXN_c)
   L-GLUTAMATE-GAMMA-SEMIALDEHYDE_c ⇌ L-DELTA1-PYRROLINE-5-CARBOXYLATE_c + H2O  (cytoplasm)